Pathway: Styrene degradation - Brevundimonas sp. NIBR11
KEGG pathway bren00643
Organism: Brevundimonas sp. NIBR11 (Prokaryotes > Bacteria > Alphaproteobacteria > Brevundimonas)
Genes are placed on KEGG's reference pathway by orthology. The organism may not use every step.
Only part of this genome's gene assignments is listed here.
Class: Metabolism > Xenobiotics biodegradation and metabolism

[Reactions]
Homogentisate => 4-Maleylacetoacetate. Homogentisate + Oxygen <=> 4-Maleylacetoacetate (R02519, EC 1.13.11.5). Catalysed by homogentisate 1,2-dioxygenase: hmgA (KKHFBJBL_02333).
Acrylamide => Acrylic acid. Acrylic acid + Ammonia <=> Acrylamide + H2O (R05551, EC 3.5.1.4). Catalysed by amidase: gatA_1 (KKHFBJBL_00741).
2-Phenylacetamide => Phenylacetic acid. 2-Phenylacetamide + H2O <=> Phenylacetic acid + Ammonia (R02540, EC 3.5.1.4). Catalysed by amidase: gatA_1.
